AGORA 1.03 Eubacterium sulci ATCC 35585: Glutamate metabolism
Organism: Eubacterium sulci ATCC 35585
4 reactions and 6 genes.

- D-Glutamate <-> L-glutamate(1-) in the cytosol. glutamate racemase (EC 5.1.1.3), encoded by g.216330.CDS.193 or g.216330.CDS.907.
- ATP + L-glutamate(1-) + Ammonium -> ADP + L-glutamine + H+ + phosphate in the cytosol. Glutamine Synthetase (EC 6.3.1.2), encoded by g.216330.CDS.272.
- L-glutamate(1-) + H+ -> 4-Aminobutanoate + CO2 in the cytosol. Glutamate Decarboxylase (EC 4.1.1.15), encoded by g.216330.CDS.389 or g.216330.CDS.344.
- L-glutamate(1-) + H2O + NADP+ <-> 2-Oxoglutarate + H+ + NADPH + Ammonium in the cytosol. glutamate dehydrogenase (NADP) (EC 1.4.1.13, 1.4.1.3, 1.4.1.4), encoded by g.216330.CDS.1090.

Genes: g.216330.CDS.272, g.216330.CDS.389, g.216330.CDS.344, g.216330.CDS.1090, g.216330.CDS.193, g.216330.CDS.907